cvulgaris_SEED_model (BioSystemsUM/merlinv4_paper), a genome-scale metabolic model of an organism or community that the file does not name: subsystems with one or two reactions
The model file names no subsystems; reactions are grouped by the subsystem or pathway that their identifiers have in BiGG, VMH, KEGG or MetaCyc, so a group may be only a fragment of its pathway.

pyruvate fermentation to ethanol II
1. pyruvate carboxy lyase acetaldehyde forming (rxn00168_c0), EC 4.1.1.1
   Pyruvate + H+ → CO2 + Acetaldehyde  (cytosol_0)
   Genes: genemark_Scaffold_134-abinit-gene-0.31-mRNA-1 or genemark_Scaffold_485-abinit-gene-0.19-mRNA-1 or maker_Scaffold_2034-snap-gene-0.27-mRNA-1 or maker_Scaffold_1070-snap-gene-0.70-mRNA-1

Fatty Acid Degradation
1. Acetyl-CoA:acetyl-CoA C-acetyltransferase (rxn00178_c0), EC 2.3.1.9
   2 Acetyl-CoA ⇌ CoA + Acetoacetyl-CoA  (cytosol_0)
   Genes: genemark_Scaffold_349-abinit-gene-0.6-mRNA-1 or maker_Scaffold_53-snap-gene-0.110-mRNA-1 or genemark_Scaffold_467-abinit-gene-0.7-mRNA-1
2. Acetyl-CoA:acetyl-CoA C-acetyltransferase (rxn00178_x0), EC 2.3.1.9
   2 Acetyl-CoA ⇌ CoA + Acetoacetyl-CoA  (peroxisome_0)
   Genes: genemark_Scaffold_467-abinit-gene-0.7-mRNA-1 or maker_Scaffold_53-snap-gene-0.110-mRNA-1 or genemark_Scaffold_349-abinit-gene-0.6-mRNA-1

superpathway of chorismate metabolism
1. GTP 7,8-8,9-dihydrolase (rxn00299_c0), EC 3.5.4.16
   H2O + GTP → Formate + H+ + 7,8-Dihydroneopterin 3'-triphosphate  (cytosol_0)
   Genes: unknown gene

S-methyl-L-methionine cycle
1. S-Adenosyl-L-methionine:L-methionine S-methyltransferase (rxn00451_c0), EC 2.1.1.12
   S-Adenosyl-L-methionine + L-Methionine ⇌ S-Adenosyl-homocysteine + S-Methyl-L-methionine  (cytosol_0)
   Genes: unknown gene

Glycerophospholipid metabolism
1. sn-Glycerol-3-phosphate:NAD+ 2-oxidoreductase (rxn00611_c0), EC 1.1.1.8, 1.1.1.94
   NAD + Glycerol-3-phosphate ⇌ NADH + H+ + Glycerone-phosphate  (cytosol_0)
   Genes: maker_Scaffold_196-augustus-gene-0.109-mRNA-1 or genemark_Scaffold_141-abinit-gene-0.31-mRNA-1 or maker_Scaffold_1263-snap-gene-0.25-mRNA-1 or snap_masked_Scaffold_352-abinit-gene-0.78-mRNA-1 or maker_Scaffold_64-snap-gene-0.292-mRNA-1
2. sn-Glycerol-3-phosphate:NAD+ 2-oxidoreductase (rxn00611_d0), EC 1.1.1.8, 1.1.1.94
   NAD + Glycerol-3-phosphate ⇌ NADH + H+ + Glycerone-phosphate  (stroma_0)
   Genes: maker_Scaffold_64-snap-gene-0.292-mRNA-1 or snap_masked_Scaffold_352-abinit-gene-0.78-mRNA-1 or maker_Scaffold_196-augustus-gene-0.109-mRNA-1 or genemark_Scaffold_141-abinit-gene-0.31-mRNA-1 or maker_Scaffold_1263-snap-gene-0.25-mRNA-1

Fatty acid elongation
1. Palmitoyl-CoA hydrolase (rxn00943_x0), EC 3.1.2.2, 3.1.2.22
   H2O + Palmitoyl-CoA → CoA + H+ + Palmitate  (peroxisome_0)
   Genes: unknown gene

Amino sugar and nucleotide sugar metabolism
1. UDP D glucuronate carboxy lyase UDP D apiose forming (rxn01009_c0), EC 4.1.1.-
   H+ + UDPglucuronate → CO2 + UDP-apiose  (cytosol_0)
   Genes: unknown gene
2. UTP:1-Phospho-alpha-D-galacturonate uridylyltransferase (rxn01909_c0), EC 2.7.7.-
   PPi + UDPgalacturonate ⇌ UTP + D-Galacturonate 1-phosphate  (cytosol_0)
   Genes: maker_Scaffold_657-augustus-gene-0.66-mRNA-1 or maker_Scaffold_1072-snap-gene-0.41-mRNA-1

N-glucosylnicotinate metabolism
1. UDPglucose:nicotinate N-glucosyltransferase (rxn01263_c0), EC 2.4.1.196
   UDP-glucose + H+ + Niacin ⇌ UDP + N-Glucosylnicotinate  (cytosol_0)
   Genes: unknown gene

Synthesis and degradation of ketone bodies
1. acetyl CoA acetoacetyl CoA C acetyltransferase thioester hydrolysing carboxymethyl forming (rxn01454_c0), EC 2.3.3.10, 4.1.3.5
   H2O + Acetyl-CoA + Acetoacetyl-CoA → CoA + H+ + HMG-CoA  (cytosol_0)
   Genes: genemark_Scaffold_6-abinit-gene-0.41-mRNA-1

Tyrosine metabolism
1. 3 4 Dihydroxy L phenylalanine oxygen 4 5 oxidoreductase recyclizing (rxn01494_c0), EC 1.13.11.-, 1.13.11.29
   O2 + L-Dopa → H+ + 4-(L-Alanin-3-yl)-2-hydroxy-cis,cis-muconate 6-semialdehyde  (cytosol_0)
   Genes: genemark_Scaffold_240-abinit-gene-0.42-mRNA-1 or maker_Scaffold_966-snap-gene-0.78-mRNA-1

L-lysine biosynthesis I
1. L Aspartate 4 semialdehyde hydro lyase adding pyruvate and cyclizing d0 (rxn01644_d0), EC 4.2.1.52
   Pyruvate + L-Aspartate4-semialdehyde → 2 H2O + H+ + Dihydrodipicolinate  (stroma_0)
   Genes: maker_Scaffold_672-snap-gene-0.12-mRNA-1

beta-Alanine metabolism
1. Pantoate beta alanine ligase AMP forming (rxn01791_c0), EC 6.3.2.1
   ATP + beta-Alanine + Pantoate → PPi + AMP + 2 H+ + PAN  (cytosol_0)
   Genes: maker_Scaffold_651-snap-gene-0.169-mRNA-1

ATP biosynthesis
1. F1 ATPase j0 (rxn08173_j0), EC 3.6.3.14, 7.1.2.2
   ADP [mitochondria_0] + Phosphate [mitochondria_0] + 4 H+ [mitochondria_IMMem_0] → H2O [mitochondria_0] + ATP [mitochondria_0] + 3 H+ [mitochondria_0]
   Genes: unknown gene

superpathway of histidine, purine, and pyrimidine biosynthesis
1. S dihydroorotate quinone oxidoreductase m0 (rxn08335_m0), EC 1.3.3.1, 1.3.5.2
   S-Dihydroorotate + Ubiquinone-8 → Orotate + Ubiquinol-8  (mitochondria_0)
   Genes: maker_Scaffold_1105-augustus-gene-0.51-mRNA-1 or maker_Scaffold_294-augustus-gene-0.123-mRNA-1

sporopollenin precursors biosynthesis
1. lauroyl CoA hydrolase x0 (rxn08440_x0), EC 3.1.2.2
   H2O + Lauroyl-CoA → CoA + H+ + ddca  (peroxisome_0)
   Genes: unknown gene

Biosynthesis of unsaturated fatty acids
1. Stearoyl CoA hydrolase x0 (rxn08444_x0), EC 3.1.2.2
   H2O + strcoa → CoA + H+ + ocdca  (peroxisome_0)
   Genes: unknown gene

glycerol-3-phosphate to cytochrome bo oxidase electron transfer
1. sn glycerol 3 phosphate ubiquinone 8 oxidoreductase m0 (rxn08556_m0), EC 1.1.5.3, 1.1.99.5
   Glycerol-3-phosphate + Ubiquinone-8 → Glycerone-phosphate + Ubiquinol-8  (mitochondria_0)
   Genes: maker_Scaffold_3-augustus-gene-0.196-mRNA-1

L-methionine salvage from L-homocysteine
1. S methylmethionine homocysteine transmethylase (rxn08703_c0), EC 2.1.1.10
   Homocysteine + S-Methyl-L-methionine → 2 L-Methionine + H+  (cytosol_0)
   Genes: unknown gene

aerobic respiration I (cytochrome c)
1. fumarate reductase complex ie FRD involved in anaerobic respiration repressed in aerobic respiration m0 (rxn09272_m0), EC 1.3.5.1, 1.3.99.1
   Succinate + Ubiquinone-8 → Fumarate + Ubiquinol-8  (mitochondria_0)
   Genes: unknown gene

Galactose metabolism
1. ATP:D-galactose 1-phosphotransferase (rxn15121_m0), EC 2.7.1.6
   ATP + alpha-D-Galactose → ADP + H+ + D-Galactose 1-phosphate  (mitochondria_0)
   Genes: maker_Scaffold_783-snap-gene-0.37-mRNA-1 or maker_Scaffold_772-augustus-gene-0.100-mRNA-1
2. Galactowaldenase (rxn37863_c0), EC 5.1.3.2
   UDP-galactose → UDP-glucose  (cytosol_0)
   Genes: maker_Scaffold_332-augustus-gene-0.52-mRNA-1

Ascorbate and aldarate metabolism
1. myo Inositol oxygen oxidoreductase (rxn15151_c0), EC 1.13.99.1
   O2 + L-Inositol → H2O + H+ + beta-D-Glucuronic acid  (cytosol_0)
   Genes: augustus_masked_Scaffold_78-abinit-gene-0.10-mRNA-1
2. myo Inositol oxygen oxidoreductase n0 (rxn15151_n0), EC 1.13.99.1
   O2 + L-Inositol → H2O + H+ + beta-D-Glucuronic acid  (nucleus_0)
   Genes: augustus_masked_Scaffold_78-abinit-gene-0.10-mRNA-1

Fructose and mannose metabolism
1. diphosphate beta D fructose 6 phosphate 1 phosphotransferase (rxn15298_c0), EC 2.7.1.90
   PPi + 6-O-phosphonato-beta-D-fructofuranose ⇌ Phosphate + H+ + 1,6-di-O-phosphonato-beta-D-fructofuranose  (cytosol_0)
   Genes: maker_Scaffold_3296-snap-gene-0.7-mRNA-1
2. diphosphate beta D fructose 6 phosphate 1 phosphotransferase d0 (rxn15298_d0), EC 2.7.1.90
   PPi + 6-O-phosphonato-beta-D-fructofuranose ⇌ Phosphate + H+ + 1,6-di-O-phosphonato-beta-D-fructofuranose  (stroma_0)
   Genes: maker_Scaffold_3296-snap-gene-0.7-mRNA-1

biotin biosynthesis I
1. biotin synthase (rxn17731_c0), EC 2.8.1.6
   2 S-Adenosyl-L-methionine + L-Cysteine + Dethiobiotin → L-Alanine + 2 L-Methionine + BIOT + 2 5'-Deoxyadenosine  (cytosol_0)
   Genes: maker_Scaffold_834-augustus-gene-0.19-mRNA-1 or maker_Scaffold_81-snap-gene-0.152-mRNA-1
2. biotin synthase m0 (rxn17731_m0), EC 2.8.1.6
   2 S-Adenosyl-L-methionine + L-Cysteine + Dethiobiotin → L-Alanine + 2 L-Methionine + BIOT + 2 5'-Deoxyadenosine  (mitochondria_0)
   Genes: augustus_masked_Scaffold_122-abinit-gene-0.7-mRNA-1 or augustus_masked_Scaffold_47-abinit-gene-0.6-mRNA-1 or maker_Scaffold_76-augustus-gene-0.229-mRNA-1 or (maker_Scaffold_81-snap-gene-0.152-mRNA-1 or maker_Scaffold_834-augustus-gene-0.19-mRNA-1)

superpathway of cytosolic glycolysis (plants), pyruvate dehydrogenase and TCA cycle
1. 2-Oxoglutarate dehydrogenase complex (rxn17745_m0), EC 1.2.1.M9, 1.2.4.2, 1.8.1.4
   NAD + CoA + 2-Oxoglutarate ⇌ NADH + CO2 + Succinyl-CoA  (mitochondria_0)
   Genes: (genemark_Scaffold_704-abinit-gene-0.22-mRNA-1 or maker_Scaffold_1889-snap-gene-0.22-mRNA-1) or (maker_Scaffold_2363-augustus-gene-0.18-mRNA-1 or maker_Scaffold_463-augustus-gene-0.102-mRNA-1)

superpathway of purine nucleotides de novo biosynthesis II
1. ADPREDUCT-RXN (rxn19077_c0), EC 1.17.4.1
   ADP + 2 H+ + Red-Thioredoxin → H2O + dADP + Ox-Thioredoxin  (cytosol_0)
   Genes: (augustus_masked_Scaffold_13-abinit-gene-0.17-mRNA-1 or maker_Scaffold_1583-augustus-gene-0.67-mRNA-1) or (maker_Scaffold_1497-snap-gene-0.51-mRNA-1 or genemark_Scaffold_704-abinit-gene-0.31-mRNA-1)
2. GDPREDUCT-RXN (rxn19771_c0), EC 1.17.4.1
   GDP + 2 H+ + Red-Thioredoxin → H2O + dGDP + Ox-Thioredoxin  (cytosol_0)
   Genes: (augustus_masked_Scaffold_13-abinit-gene-0.17-mRNA-1 or maker_Scaffold_1583-augustus-gene-0.67-mRNA-1) or (maker_Scaffold_1497-snap-gene-0.51-mRNA-1 or genemark_Scaffold_704-abinit-gene-0.31-mRNA-1)

pyrimidine deoxyribonucleotides de novo biosynthesis III
1. CDPREDUCT-RXN (rxn19277_c0), EC 1.17.4.1
   2 H+ + CDP + Red-Thioredoxin → H2O + dCDP + Ox-Thioredoxin  (cytosol_0)
   Genes: (maker_Scaffold_1583-augustus-gene-0.67-mRNA-1 or augustus_masked_Scaffold_13-abinit-gene-0.17-mRNA-1) or (genemark_Scaffold_704-abinit-gene-0.31-mRNA-1 or maker_Scaffold_1497-snap-gene-0.51-mRNA-1)
2. UDPREDUCT-RXN (rxn27415_c0), EC 1.17.4.1
   UDP + 2 H+ + Red-Thioredoxin → H2O + dUDP + Ox-Thioredoxin  (cytosol_0)
   Genes: (maker_Scaffold_1583-augustus-gene-0.67-mRNA-1 or augustus_masked_Scaffold_13-abinit-gene-0.17-mRNA-1) or (genemark_Scaffold_704-abinit-gene-0.31-mRNA-1 or maker_Scaffold_1497-snap-gene-0.51-mRNA-1)

L-methionine biosynthesis II (plants)
1. CYSPH-RXN (rxn19343_c0), EC 2.5.1.-
   L-Cysteine + O-Phospho-L-homoserine ⇌ Phosphate + (2R)-2-azaniumyl-4-{[(2R)-2-azaniumyl-2-carboxylatoethyl]sulfanyl}butanoate  (cytosol_0)
   Genes: maker_Scaffold_1860-snap-gene-0.39-mRNA-1 or maker_Scaffold_662-snap-gene-0.144-mRNA-1
2. CYSPH-RXN (rxn19343_d0), EC 2.5.1.-
   L-Cysteine + O-Phospho-L-homoserine ⇌ Phosphate + (2R)-2-azaniumyl-4-{[(2R)-2-azaniumyl-2-carboxylatoethyl]sulfanyl}butanoate  (stroma_0)
   Genes: maker_Scaffold_1860-snap-gene-0.39-mRNA-1 or maker_Scaffold_662-snap-gene-0.144-mRNA-1

nitrate reduction II (assimilatory)
1. ferredoxin nitrite reductase d0 (rxn19701_d0), EC 1.7.7.1
   8 H+ + Nitrite + 6 Reduced-ferredoxins → 2 H2O + NH3 + 6 Oxidized-ferredoxins  (stroma_0)
   Genes: maker_Scaffold_390-augustus-gene-0.118-mRNA-1

superpathway of ammonia assimilation (plants)
1. ferredoxin dependent glutamate synthase d0 (rxn19828_d0), EC 1.4.7.1
   2 L-Glutamate + 2 Oxidized-ferredoxins ⇌ 2-Oxoglutarate + L-Glutamine + 2 H+ + 2 Reduced-ferredoxins  (stroma_0)
   Genes: maker_Scaffold_509-augustus-gene-0.139-mRNA-1
2. ferredoxin dependent glutamate synthase m0 (rxn19828_m0), EC 1.4.7.1
   2 L-Glutamate + 2 Oxidized-ferredoxins ⇌ 2-Oxoglutarate + L-Glutamine + 2 H+ + 2 Reduced-ferredoxins  (mitochondria_0)
   Genes: maker_Scaffold_509-augustus-gene-0.139-mRNA-1

mannitol degradation II
1. mannokinase_m0 (rxn20176_m0), EC 2.7.1.7
   ATP + MANNOSE → ADP + H+ + D-mannose-6-phosphate  (mitochondria_0)
   Genes: maker_Scaffold_772-augustus-gene-0.100-mRNA-1 or maker_Scaffold_783-snap-gene-0.37-mRNA-1

mixed acid fermentation
1. phosphate oxaloacetate carboxy lyase phosphorylating (rxn20508_c0), EC 4.1.1.31
   Phosphate + Oxaloacetate ⇌ Phosphoenolpyruvate + H2CO3  (cytosol_0)
   Genes: maker_Scaffold_1627-augustus-gene-0.14-mRNA-1 or maker_Scaffold_166-augustus-gene-0.260-mRNA-1 or maker_Scaffold_67-augustus-gene-0.82-mRNA-1

pyridoxal 5'-phosphate biosynthesis II
1. pyridoxal 5 phosphate synthase glutamine hydrolyzing (rxn21635_c0), EC 4.3.3.6
   L-Glutamine + ribose-5-phosphate + Glyceraldehyde3-phosphate → 3 H2O + Phosphate + Pyridoxal phosphate + L-Glutamate + H+  (cytosol_0)
   Genes: genemark_Scaffold_905-abinit-gene-0.18-mRNA-1 or maker_Scaffold_2793-augustus-gene-0.18-mRNA-1
2. pyridoxal 5 phosphate synthase glutamine hydrolyzing n0 (rxn21635_n0), EC 4.3.3.6
   L-Glutamine + ribose-5-phosphate + Glyceraldehyde3-phosphate → 3 H2O + Phosphate + Pyridoxal phosphate + L-Glutamate + H+  (nucleus_0)
   Genes: genemark_Scaffold_905-abinit-gene-0.18-mRNA-1 or maker_Scaffold_2793-augustus-gene-0.18-mRNA-1

plastoquinol-9 biosynthesis I
1. RXN-2762 (rxn23805_d0), EC 2.1.1.-
   S-Adenosyl-L-methionine + 2-Methyl-6-solanyl-1,4-benzoquinol → S-Adenosyl-homocysteine + H+ + Plastoquinol-9  (stroma_0)
   Genes: augustus_masked_Scaffold_2887-abinit-gene-0.1-mRNA-1

UDP-beta-L-arabinose biosynthesis II (from beta-L-arabinose)
1. RXN-7401 (rxn24286_c0), EC 2.7.7.37
   UTP + beta-L-Arabinose 1-phosphate ⇌ PPi + UDP-L-ARABINOSE  (cytosol_0)
   Genes: maker_Scaffold_657-augustus-gene-0.66-mRNA-1 or maker_Scaffold_1072-snap-gene-0.41-mRNA-1

phylloquinol biosynthesis
1. RXN-7568 (rxn24310_d0), EC 2.5.1.-
   2 H+ + 1-4-Dihydroxy-2-naphthoate + Phytyl diphosphate → CO2 + PPi + 2-[(2E,7R,11R)-3,7,11,15-tetramethylhexadec-2-en-1-yl]naphthalene-1,4-diol  (stroma_0)
   Genes: maker_Scaffold_810-augustus-gene-0.28-mRNA-1
2. RXN-7569 (rxn24312_d0), EC 2.1.1.329
   S-Adenosyl-L-methionine + 2-[(2E,7R,11R)-3,7,11,15-tetramethylhexadec-2-en-1-yl]naphthalene-1,4-diol → S-Adenosyl-homocysteine + 3 H+ + Phytonadiol  (stroma_0)
   Genes: maker_Scaffold_526-augustus-gene-0.52-mRNA-1

luteolin biosynthesis
1. RXN-7652 (rxn24348_c0), EC 1.14.13.21
   NADPH + O2 + H+ + 4',5,7-trihydroxyflavan-4-one → H2O + NADP + Eriodictyol  (cytosol_0)
   Genes: unknown gene

pyridine nucleotide cycling (plants)
1. RXN-8442 (rxn24928_c0), EC 2.4.2.-
   H+ + Niacin + D-ribulose 1-phosphate ⇌ Phosphate + Nicotinate D-ribonucleoside  (cytosol_0)
   Genes: unknown gene

cutin biosynthesis
1. RXN-9802 (rxn25847_c0), EC 1.1.1.-
   NADP + 16-Hydroxypalmitate ⇌ NADPH + H+ + 16-Oxo-palmitate  (cytosol_0)
   Genes: unknown gene
2. RXN-9803 (rxn25848_c0), EC 1.2.1.-
   H2O + NADP + 16-Oxo-palmitate ⇌ NADPH + 2 H+ + 1,16-hexadecanedioate  (cytosol_0)
   Genes: unknown gene

methylerythritol phosphate pathway II
1. E 4 hydroxy 3 methylbut 2 enyl diphosphate synthase d0 (rxn26477_d0), EC 1.17.7.1
   2 H+ + 2-C-methyl-D-erythritol2-4-cyclodiphosphate + 2 Reduced-ferredoxins → H2O + 1-Hydroxy-2-methyl-2-butenyl 4-diphosphate + 2 Oxidized-ferredoxins  (stroma_0)
   Genes: maker_Scaffold_375-augustus-gene-0.72-mRNA-1 or maker_Scaffold_1193-augustus-gene-0.28-mRNA-1

thiazole biosynthesis III (eukaryotes)
1. RXNQT-4300 (rxn27029_d0)
   NAD + Glycine + L-Cysteine → 3 H2O + L-Alanine + Nicotinamide + 2-carboxylate-4-methyl-5-beta-(ethyl adenosine 5-diphosphate) thiazole  (stroma_0)
   Genes: maker_Scaffold_5-augustus-gene-0.210-mRNA-1 or maker_Scaffold_5-augustus-gene-0.210-mRNA-1
2. RXNQT-4301 (rxn27030_d0)
   H2O + 2-carboxylate-4-methyl-5-beta-(ethyl adenosine 5-diphosphate) thiazole → CO2 + AMP + H+ + 4-Methyl-5--2-phosphoethyl-thiazole  (stroma_0)
   Genes: maker_Scaffold_5-augustus-gene-0.210-mRNA-1 or maker_Scaffold_5-augustus-gene-0.210-mRNA-1

assimilatory sulfate reduction II
1. SULFITE-REDUCTASE-FERREDOXIN-RXN (rxn27266_c0), EC 1.8.7.1
   3 H2O + H2S + 6 Oxidized-ferredoxins ⇌ 6 H+ + Sulfite + 6 Reduced-ferredoxins  (cytosol_0)
   Genes: maker_Scaffold_261-augustus-gene-0.39-mRNA-1
2. SULFITE-REDUCTASE-FERREDOXIN-RXN (rxn27266_d0), EC 1.8.7.1
   3 H2O + H2S + 6 Oxidized-ferredoxins ⇌ 6 H+ + Sulfite + 6 Reduced-ferredoxins  (stroma_0)
   Genes: maker_Scaffold_261-augustus-gene-0.39-mRNA-1

ribose phosphorylation
1. deoxyribokinase (rxn37018_c0), EC 2.7.1.15
   ATP + beta-D-Ribofuranose → ADP + H+ + ribose-5-phosphate  (cytosol_0)
   Genes: genemark_Scaffold_37-abinit-gene-0.8-mRNA-1 or maker_Scaffold_363-snap-gene-0.184-mRNA-1 or maker_Scaffold_68-augustus-gene-0.78-mRNA-1
2. deoxyribokinase_d0 (rxn37018_d0), EC 2.7.1.15
   ATP + beta-D-Ribofuranose → ADP + H+ + ribose-5-phosphate  (stroma_0)
   Genes: maker_Scaffold_68-augustus-gene-0.78-mRNA-1 or genemark_Scaffold_37-abinit-gene-0.8-mRNA-1 or maker_Scaffold_363-snap-gene-0.184-mRNA-1

sucrose degradation II (sucrose synthase)
1. sucrose UDP glucosyltransferase (rxn37266_c0), EC 2.4.1.13
   UDP-glucose + FRUCTOSE ⇌ UDP + Sucrose  (cytosol_0)
   Genes: genemark_Scaffold_324-abinit-gene-0.12-mRNA-1 or genemark_Scaffold_49-abinit-gene-0.4-mRNA-1 or maker_Scaffold_184-augustus-gene-0.9-mRNA-1
2. sucrose UDP glucosyltransferase d0 (rxn37266_d0), EC 2.4.1.13
   UDP-glucose + FRUCTOSE ⇌ UDP + Sucrose  (stroma_0)
   Genes: maker_Scaffold_184-augustus-gene-0.9-mRNA-1 or genemark_Scaffold_324-abinit-gene-0.12-mRNA-1 or genemark_Scaffold_49-abinit-gene-0.4-mRNA-1

5'-deoxyadenosine degradation I
1. 5 deoxyadenosine phosphorylase (rxn39250_c0)
   Phosphate + H+ + 5'-Deoxyadenosine ⇌ Adenine + 5-Deoxyribose-1-phosphate  (cytosol_0)
   Genes: unknown gene